KBase model GCF_000803645.1: Oxidative Phosphorylation
Organism: Sphingopyxis fribergensis
10 reactions and 23 genes.
The model file names no subsystems; reactions are grouped by the subsystem or pathway that their identifiers have in BiGG, VMH, KEGG or MetaCyc, so a group may be only a fragment of its pathway.

1. hydrogenase (ubiquinone-8: 2 protons), EC 1.18.99.1
   2 H+ [cytosol] + H2 [cytosol] + Ubiquinone-8 [cytosol] -> 2 H+ [extracellular space] + Ubiquinol-8 [cytosol]
   Genes: SKP52_RS10965

2. succinate dehyrdogenase
   FADH2 + Ubiquinone-8 -> FAD + H+ + Ubiquinol-8  (cytosol)
   Genes: (SKP52_RS17185 and SKP52_RS03215) or SKP52_RS17195 or SKP52_RS17190

3. quinone reductase, EC 1.6.5.2, 1.6.5.3
   NADH + H+ + 2-Demethylmenaquinone 8 -> NAD + 2-Demethylmenaquinol 8  (cytosol)
   Genes: SKP52_RS00790 and SKP52_RS01100 and SKP52_RS21170 and SKP52_RS08860

4. Glucose dehydrogenase (ubiquinone-8 as acceptor)
   H2O [cytosol] + D-Glucose [cytosol] + Ubiquinone-8 [extracellular space] -> H+ [cytosol] + GLCN [cytosol] + Ubiquinol-8 [extracellular space]
   Genes: SKP52_RS21410

5. NAD(P) transhydrogenase, EC 1.6.1.1
   NADH [cytosol] + NADP [cytosol] + 2 H+ [extracellular space] <-> NAD [cytosol] + NADPH [cytosol] + 2 H+ [cytosol]
   Genes: SKP52_RS07395 and SKP52_RS07415 and SKP52_RS07420

6. lactate oxidation, EC 1.1.2.3
   L-Lactate + Ubiquinone-8 -> Pyruvate + Ubiquinol-8  (cytosol)
   Genes: SKP52_RS16350

7. NADH dehydrogenase (menaquinone-8 & 0 protons), EC 1.6.5.3
   NADH + H+ + Menaquinone 8 -> NAD + Menaquinol 8  (cytosol)
   Genes: SKP52_RS00790 and SKP52_RS01100 and SKP52_RS21170 and SKP52_RS08860

8. cytochrome oxidase bd (menaquinol-8: 2 protons)
   0.5 O2 [cytosol] + 2 H+ [cytosol] + Menaquinol 8 [cytosol] -> H2O [cytosol] + 2 H+ [extracellular space] + Menaquinone 8 [cytosol]
   Genes: (SKP52_RS07860 and SKP52_RS07630) or SKP52_RS11310 or SKP52_RS10965 or SKP52_RS07625 or SKP52_RS11300 or SKP52_RS10970 or SKP52_RS17195 or SKP52_RS11295 or SKP52_RS11305

9. glycerol-3-phosphate dehydrogenase (menaquinone-8), EC 1.1.99.5
   Glycerol-3-phosphate + Menaquinone 8 -> Glycerone-phosphate + Menaquinol 8  (cytosol)
   Genes: SKP52_RS16635

10. L-Lactate dehydrogenase (menaquinone), EC 1.1.2.3
   L-Lactate + Menaquinone 8 -> Pyruvate + Menaquinol 8  (cytosol)
   Genes: SKP52_RS16350

Genes: SKP52_RS10965, SKP52_RS17185, SKP52_RS03215, SKP52_RS17195, SKP52_RS17190, SKP52_RS00790, SKP52_RS01100, SKP52_RS21170, SKP52_RS08860, SKP52_RS21410, SKP52_RS07395, SKP52_RS07415, SKP52_RS07420, SKP52_RS16350, SKP52_RS16635, SKP52_RS07860, SKP52_RS07630, SKP52_RS11310, SKP52_RS07625, SKP52_RS11300, SKP52_RS10970, SKP52_RS11295, SKP52_RS11305